# Cardiolipin Biosynthesis CL(18:2(9Z,12Z)/22:5(4Z,7Z,10Z,13Z,16Z)/22:6(4Z,7Z,10Z,13Z,16Z,19Z)/20:5(5Z,8Z,11Z,14Z,17Z)) (SMP0659198)

Organism: Rattus norvegicus
Category: Metabolite Pathway / Metabolic

## Summary
Cardiolipin (CL) is an important component of the inner mitochondrial membrane where it constitutes about 20% of the total lipid composition. It is essential for the optimal function of numerous enzymes that are involved in mitochondrial energy metabolism (Wikipedia). Cardiolipin biosynthesis occurs mainly in the mitochondria, but there also exists an alternative synthesis route for CDP-diacylglycerol that takes place in the endoplasmic reticulum. This second route may supplement this pathway. All membrane-localized enzymes are coloured dark green in the image. First, dihydroxyacetone phosphate (or glycerone phosphate) from glycolysis is used by the cytosolic enzyme glycerol-3-phosphate dehydrogenase [NAD(+)] to synthesize sn-glycerol 3-phosphate. Second, the mitochondrial outer membrane enzyme glycerol-3-phosphate acyltransferase esterifies an acyl-group to the sn-1 position of sn-glycerol 3-phosphate to form 1-acyl-sn-glycerol 3-phosphate (lysophosphatidic acid or LPA). Third, the enzyme 1-acyl-sn-glycerol-3-phosphate acyltransferase converts LPA into phosphatidic acid (PA or 1,2-diacyl-sn-glycerol 3-phosphate) by esterifying an acyl-group to the sn-2 position of the glycerol backbone. PA is then transferred to the inner mitochondrial membrane to continue cardiolipin synthesis. Fourth, magnesium-dependent phosphatidate cytidylyltransferase catalyzes the conversion of PA into CDP-diacylglycerol. Fifth, CDP-diacylglycerol--glycerol-3-phosphate 3-phosphatidyltransferase synthesizes phosphatidylglycerophosphate (PGP). Sixth, phosphatidylglycerophosphatase and protein-tyrosine phosphatase dephosphorylates PGP to form phosphatidylglycerol (PG). Last, cardiolipin synthase catalyzes the synthesis of cardiolipin by transferring a phosphatidyl group from a second CDP-diacylglycerol to PG. It requires a divalent metal cation cofactor.

## References
PMID 15057822, PMID 22673903, PMID 15489334, PMID 15632090